Biotin metabolism in an organism or community that the file does not name
Subsystem of iVnat (biosustain/iVnat), a genome-scale metabolic model of an organism or community that the file does not name. It holds 5 reactions and 11 genes.
The model file names no subsystems; reactions are grouped by the subsystem or pathway that their identifiers have in BiGG, VMH, KEGG or MetaCyc, so a group may be only a fragment of its pathway.

1. N6-D-Biotinyl-L-lysine amidohydrolase, EC 3.5.1.12
   H2O + Biocytin ⇌ BIOT + L_Lysine  (cytosol_0)
   Genes: PN96_RS15785 or PN96_RS15715 or PN96_RS15000_CDS_1 or PN96_RS15000

2. Biotin sulfoxide reductase
   H plus + d biotin d sulfoxide + NADPH ⇌ H2O + BIOT + NADP  (cytosol_0)
   Genes: PN96_RS16880

3. S-Adenosyl-L-methionine:8-amino-7-oxononanoate aminotransferase, EC 2.6.1.62
   8 Amino 7 oxononanoate + S Adenosyl L methionine ⇌ 7 8 Diaminononanoate + S Adenosyl 4 methylthio 2 oxobutanoate  (cytosol_0)
   Genes: PN96_RS08020 or PN96_RS21980 or PN96_RS10510

4. 7,8-Diaminononanoate:carbon-dioxide cyclo-ligase, EC 6.3.3.3
   7 8 Diaminononanoate + CO2 + ATP → Dethiobiotin + 3 H plus + ADP + Phosphate  (cytosol_0)
   Genes: PN96_RS08000

5. 6 Carboxyhexanoyl CoA L alanine C carboxyhexanoyltransferase decarboxylating, EC 2.3.1.47
   H plus + L_Alanine + Pimeloyl_CoA → 8 Amino 7 oxononanoate + CoA + CO2  (cytosol_0)
   Genes: PN96_RS08010 or PN96_RS08010_CDS_1

Genes: PN96_RS15785, PN96_RS15715, PN96_RS15000_CDS_1, PN96_RS15000, PN96_RS08020, PN96_RS21980, PN96_RS10510, PN96_RS08000, PN96_RS16880, PN96_RS08010, PN96_RS08010_CDS_1